# Folate biosynthesis - Wolbachia endosymbiont of Zaprionus tsacasi
KEGG pathway wezt00790
Organism: Wolbachia endosymbiont of Zaprionus tsacasi (Prokaryotes > Bacteria > Alphaproteobacteria > Wolbachia)
The steps and any description are KEGG's general ones. This genome's genes are matched to them by orthology.
Only part of this genome's gene assignments is listed here.
Class: Metabolism > Metabolism of cofactors and vitamins

[Reactions]
6-(Hydroxymethyl)-7,8-dihydropterin => 6-Hydroxymethyl-7,8-dihydropterin diphosphate. ATP + 6-(Hydroxymethyl)-7,8-dihydropterin <=> AMP + 6-Hydroxymethyl-7,8-dihydropterin diphosphate (R03503, EC 2.7.6.3). Catalysed by 2-amino-4-hydroxy-6-hydroxymethyldihydropteridine diphosphokinase / dihydropteroate synthase: folP (R0F63_01190).
6-(Hydroxymethyl)-7,8-dihydropterin => Dihydropteroate. 6-(Hydroxymethyl)-7,8-dihydropterin + 4-Aminobenzoate <=> Dihydropteroate + H2O (R03066, EC 2.5.1.15). Catalysed by 2-amino-4-hydroxy-6-hydroxymethyldihydropteridine diphosphokinase / dihydropteroate synthase: folP.
6-Hydroxymethyl-7,8-dihydropterin diphosphate => Dihydropteroate. 6-Hydroxymethyl-7,8-dihydropterin diphosphate + 4-Aminobenzoate <=> Diphosphate + Dihydropteroate (R03067, EC 2.5.1.15). Catalysed by 2-amino-4-hydroxy-6-hydroxymethyldihydropteridine diphosphokinase / dihydropteroate synthase: folP.
Dihydropteroate => Dihydrofolate. ATP + Dihydropteroate + L-Glutamate <=> ADP + Orthophosphate + Dihydrofolate (R02237, EC 6.3.2.12, 6.3.2.17). Catalysed by dihydrofolate synthase / folylpolyglutamate synthase: R0F63_02045.
Tetrahydrofolate <=> THF-L-glutamate. ATP + Tetrahydrofolate + L-Glutamate <=> ADP + Orthophosphate + THF-L-glutamate (R00942, EC 6.3.2.17). Catalysed by dihydrofolate synthase / folylpolyglutamate synthase: R0F63_02045.
THF-polyglutamate <=> THF-polyglutamate. ATP + THF-polyglutamate(n) + L-Glutamate <=> ADP + Orthophosphate + THF-polyglutamate(n+1) (R04241, EC 6.3.2.17). Catalysed by dihydrofolate synthase / folylpolyglutamate synthase: R0F63_02045.
